One subsystem of AGORA2 Acinetobacter baumannii IS 235, a genome-scale metabolic model of Acinetobacter baumannii IS 235, version 2.01: 4 reactions and 8 genes.

reaction | equation | compartment | EC | gene rule | PMID
Malonate decarboxylase | Malonate + H+ → Acetate + CO2 | cytosol | 4.1.1.89 | unknown genes and ACINIS235_RS23300 and unknown gene and ACINIS235_RS23285 and ACINIS235_RS23290 and ACINIS235_RS23280 | -
NADPH protein-disulfide oxidoreductase | NADP+ + Protein dithiol ⇌ H+ + NADPH + Protein disulfide | cytosol | - | ACINIS235_RS07530 | -
Tricarballylate oxidase | Ubiquinone-8 + Tricarballylate → cis-Aconitate + Ubiquinol-8 | cytosol | - | ACINIS235_RS09705 and ACINIS235_RS09710 | -
Peptide-methionine thioredoxin-disulfide S-oxidoreductase | H2O + Peptide-L-methionine + Oxidized thioredoxin ⇌ Peptide-L-methionine (R)-S-oxide + Reduced thioredoxin | cytosol | - | ACINIS235_RS20920 | -

Subsystem: Others